TRANSPORT, EXTRACELLULAR in an organism or community that the file does not name (part 3 of 5)
Subsystem of Reduced_model_CF_WT_P2_Bio142 (LewisLabUCSD/iCHO3K), a genome-scale metabolic model of an organism or community that the file does not name. It holds 750 reactions and 157 genes.

305. Y+LAT2 Utilized transport
   l-glutamine [cytosol] + sodium [extracellular space] + l-phenylalanine [extracellular space] → l-phenylalanine [cytosol] + sodium [cytosol] + l-glutamine [extracellular space]
   Genes: Slc7a6 and Slc3a2

306. Y+LAT2 Utilized transport
   l-phenylalanine [cytosol] + sodium [extracellular space] + l-glutamine [extracellular space] → l-glutamine [cytosol] + sodium [cytosol] + l-phenylalanine [extracellular space]
   Genes: Slc7a6 and Slc3a2

307. Y+LAT2 Utilized transport
   l-glutamine [cytosol] + sodium [extracellular space] + l-tyrosine [extracellular space] → l-tyrosine [cytosol] + sodium [cytosol] + l-glutamine [extracellular space]
   Genes: Slc7a6 and Slc3a2

308. Y+LAT2 Utilized transport
   l-tyrosine [cytosol] + sodium [extracellular space] + l-glutamine [extracellular space] → l-glutamine [cytosol] + sodium [cytosol] + l-tyrosine [extracellular space]
   Genes: Slc7a6 and Slc3a2

309. Y+LAT2 Utilized transport
   l-glutamine [cytosol] + l-leucine [extracellular space] + sodium [extracellular space] → l-leucine [cytosol] + sodium [cytosol] + l-glutamine [extracellular space]
   Genes: Slc7a6 and Slc3a2

310. Y+LAT2 Utilized transport
   l-leucine [cytosol] + sodium [extracellular space] + l-glutamine [extracellular space] → l-glutamine [cytosol] + l-leucine [extracellular space] + sodium [cytosol]
   Genes: Slc7a6 and Slc3a2

311. Y+LAT2 Utilized transport
   l-glutamine [cytosol] + sodium [extracellular space] + l-proline [extracellular space] → l-proline [cytosol] + sodium [cytosol] + l-glutamine [extracellular space]
   Genes: Slc7a6 and Slc3a2

312. Y+LAT2 Utilized transport
   l-proline [cytosol] + sodium [extracellular space] + l-glutamine [extracellular space] → l-glutamine [cytosol] + sodium [cytosol] + l-proline [extracellular space]
   Genes: Slc7a6 and Slc3a2

313. Y+LAT2 Utilized transport
   l-glutamine [cytosol] + sodium [extracellular space] + l-valine [extracellular space] → l-valine [cytosol] + sodium [cytosol] + l-glutamine [extracellular space]
   Genes: Slc7a6 and Slc3a2

314. Y+LAT2 Utilized transport
   l-valine [cytosol] + sodium [extracellular space] + l-glutamine [extracellular space] → l-glutamine [cytosol] + sodium [cytosol] + l-valine [extracellular space]
   Genes: Slc7a6 and Slc3a2

315. Y+LAT2 Utilized transport
   l-glutamine [cytosol] + sodium [extracellular space] + l-homoserine [extracellular space] → l-homoserine [cytosol] + sodium [cytosol] + l-glutamine [extracellular space]
   Genes: Slc7a6 and Slc3a2

316. Y+LAT2 Utilized transport
   l-homoserine [cytosol] + sodium [extracellular space] + l-glutamine [extracellular space] → l-glutamine [cytosol] + sodium [cytosol] + l-homoserine [extracellular space]
   Genes: Slc7a6 and Slc3a2

317. Y+LAT2 Utilized transport
   l-glutamine [cytosol] + sodium [extracellular space] + l-isoleucine [extracellular space] → l-isoleucine [cytosol] + sodium [cytosol] + l-glutamine [extracellular space]
   Genes: Slc7a6 and Slc3a2

318. Y+LAT2 Utilized transport
   l-isoleucine [cytosol] + sodium [extracellular space] + l-glutamine [extracellular space] → l-glutamine [cytosol] + sodium [cytosol] + l-isoleucine [extracellular space]
   Genes: Slc7a6 and Slc3a2

319. Amino Acid-Polyamine-Organocation (APC) TCDB:2.A.3.8.15
   l-glutamine [cytosol] + l-lysinium(1+) [extracellular space] → l-lysinium(1+) [cytosol] + l-glutamine [extracellular space]
   Genes: (Slc7a6 or Slc7a9) and Slc3a2

320. Y+LAT2 Utilized transport
   l-lysinium(1+) [cytosol] + sodium [extracellular space] + l-glutamine [extracellular space] → l-glutamine [cytosol] + sodium [cytosol] + l-lysinium(1+) [extracellular space]
   Genes: Slc7a6 and Slc3a2

321. Amino Acid-Polyamine-Organocation (APC) TCDB:2.A.3.8.15
   l-glutamine [cytosol] + ornithine [extracellular space] → ornithine [cytosol] + l-glutamine [extracellular space]
   Genes: (Slc7a6 or Slc7a9) and Slc3a2

322. Y+LAT2 Utilized transport
   ornithine [cytosol] + sodium [extracellular space] + l-glutamine [extracellular space] → l-glutamine [cytosol] + ornithine [extracellular space] + sodium [cytosol]
   Genes: Slc7a6 and Slc3a2

323. Amino Acid-Polyamine-Organocation (APC) TCDB:2.A.3.8.15
   l-glutamine [cytosol] + l-histidine [extracellular space] → l-histidine [cytosol] + l-glutamine [extracellular space]
   Genes: (Slc7a6 or Slc7a9) and Slc3a2

324. Y+LAT2 Utilized transport
   l-histidine [cytosol] + sodium [extracellular space] + l-glutamine [extracellular space] → l-glutamine [cytosol] + sodium [cytosol] + l-histidine [extracellular space]
   Genes: Slc7a6 and Slc3a2

325. Amino Acid-Polyamine-Organocation (APC) TCDB:2.A.3.8.15
   l-serine [cytosol] + l-histidine [extracellular space] → l-histidine [cytosol] + l-serine [extracellular space]
   Genes: (Slc7a6 or Slc7a9) and Slc3a2

326. Y+LAT2 Utilized transport
   l-histidine [cytosol] + glycine [extracellular space] + sodium [extracellular space] → glycine [cytosol] + sodium [cytosol] + l-histidine [extracellular space]
   Genes: Slc7a6 and Slc3a2

327. Y+LAT2 Utilized transport
   glycine [cytosol] + sodium [extracellular space] + l-serine [extracellular space] → l-serine [cytosol] + glycine [extracellular space] + sodium [cytosol]
   Genes: Slc7a6 and Slc3a2

328. Y+LAT2 Utilized transport
   l-serine [cytosol] + glycine [extracellular space] + sodium [extracellular space] → glycine [cytosol] + sodium [cytosol] + l-serine [extracellular space]
   Genes: Slc7a6 and Slc3a2

329. Y+LAT2 Utilized transport
   glycine [cytosol] + sodium [extracellular space] + l-methionine [extracellular space] → l-methionine [cytosol] + glycine [extracellular space] + sodium [cytosol]
   Genes: Slc7a6 and Slc3a2

330. Y+LAT2 Utilized transport
   l-methionine [cytosol] + glycine [extracellular space] + sodium [extracellular space] → glycine [cytosol] + sodium [cytosol] + l-methionine [extracellular space]
   Genes: Slc7a6 and Slc3a2

331. Y+LAT2 Utilized transport
   glycine [cytosol] + sodium [extracellular space] + l-tryptophan [extracellular space] → l-tryptophan [cytosol] + glycine [extracellular space] + sodium [cytosol]
   Genes: Slc7a6 and Slc3a2

332. Y+LAT2 Utilized transport
   l-tryptophan [cytosol] + glycine [extracellular space] + sodium [extracellular space] → glycine [cytosol] + sodium [cytosol] + l-tryptophan [extracellular space]
   Genes: Slc7a6 and Slc3a2

333. Y+LAT2 Utilized transport
   glycine [cytosol] + sodium [extracellular space] + l-phenylalanine [extracellular space] → l-phenylalanine [cytosol] + glycine [extracellular space] + sodium [cytosol]
   Genes: Slc7a6 and Slc3a2

334. Y+LAT2 Utilized transport
   l-phenylalanine [cytosol] + glycine [extracellular space] + sodium [extracellular space] → glycine [cytosol] + sodium [cytosol] + l-phenylalanine [extracellular space]
   Genes: Slc7a6 and Slc3a2

335. Y+LAT2 Utilized transport
   glycine [cytosol] + sodium [extracellular space] + l-tyrosine [extracellular space] → l-tyrosine [cytosol] + glycine [extracellular space] + sodium [cytosol]
   Genes: Slc7a6 and Slc3a2

336. Y+LAT2 Utilized transport
   l-tyrosine [cytosol] + glycine [extracellular space] + sodium [extracellular space] → glycine [cytosol] + sodium [cytosol] + l-tyrosine [extracellular space]
   Genes: Slc7a6 and Slc3a2

337. Y+LAT2 Utilized transport
   glycine [cytosol] + l-leucine [extracellular space] + sodium [extracellular space] → l-leucine [cytosol] + glycine [extracellular space] + sodium [cytosol]
   Genes: Slc7a6 and Slc3a2

338. Y+LAT2 Utilized transport
   l-leucine [cytosol] + glycine [extracellular space] + sodium [extracellular space] → glycine [cytosol] + l-leucine [extracellular space] + sodium [cytosol]
   Genes: Slc7a6 and Slc3a2

339. Y+LAT2 Utilized transport
   glycine [cytosol] + sodium [extracellular space] + l-proline [extracellular space] → l-proline [cytosol] + glycine [extracellular space] + sodium [cytosol]
   Genes: Slc7a6 and Slc3a2

340. Y+LAT2 Utilized transport
   l-proline [cytosol] + glycine [extracellular space] + sodium [extracellular space] → glycine [cytosol] + sodium [cytosol] + l-proline [extracellular space]
   Genes: Slc7a6 and Slc3a2

341. Y+LAT2 Utilized transport
   glycine [cytosol] + sodium [extracellular space] + l-valine [extracellular space] → l-valine [cytosol] + glycine [extracellular space] + sodium [cytosol]
   Genes: Slc7a6 and Slc3a2

342. Y+LAT2 Utilized transport
   l-valine [cytosol] + glycine [extracellular space] + sodium [extracellular space] → glycine [cytosol] + sodium [cytosol] + l-valine [extracellular space]
   Genes: Slc7a6 and Slc3a2

343. Y+LAT2 Utilized transport
   glycine [cytosol] + sodium [extracellular space] + l-threonine [extracellular space] → l-threonine [cytosol] + glycine [extracellular space] + sodium [cytosol]
   Genes: Slc7a6 and Slc3a2

344. Y+LAT2 Utilized transport
   l-threonine [cytosol] + glycine [extracellular space] + sodium [extracellular space] → glycine [cytosol] + sodium [cytosol] + l-threonine [extracellular space]
   Genes: Slc7a6 and Slc3a2

345. Y+LAT2 Utilized transport
   glycine [cytosol] + sodium [extracellular space] + l-homoserine [extracellular space] → l-homoserine [cytosol] + glycine [extracellular space] + sodium [cytosol]
   Genes: Slc7a6 and Slc3a2

346. Y+LAT2 Utilized transport
   l-homoserine [cytosol] + glycine [extracellular space] + sodium [extracellular space] → glycine [cytosol] + sodium [cytosol] + l-homoserine [extracellular space]
   Genes: Slc7a6 and Slc3a2

347. Y+LAT2 Utilized transport
   glycine [cytosol] + sodium [extracellular space] + l-isoleucine [extracellular space] → l-isoleucine [cytosol] + glycine [extracellular space] + sodium [cytosol]
   Genes: Slc7a6 and Slc3a2

348. Y+LAT2 Utilized transport
   l-isoleucine [cytosol] + glycine [extracellular space] + sodium [extracellular space] → glycine [cytosol] + sodium [cytosol] + l-isoleucine [extracellular space]
   Genes: Slc7a6 and Slc3a2

349. Amino Acid-Polyamine-Organocation (APC) TCDB:2.A.3.8.15
   glycine [cytosol] + l-lysinium(1+) [extracellular space] → l-lysinium(1+) [cytosol] + glycine [extracellular space]
   Genes: Slc7a6 and Slc3a2

350. Y+LAT2 Utilized transport
   l-lysinium(1+) [cytosol] + glycine [extracellular space] + sodium [extracellular space] → glycine [cytosol] + sodium [cytosol] + l-lysinium(1+) [extracellular space]
   Genes: Slc7a6 and Slc3a2

351. Amino Acid-Polyamine-Organocation (APC) TCDB:2.A.3.8.15
   ornithine [extracellular space] + glycine [cytosol] → ornithine [cytosol] + glycine [extracellular space]
   Genes: (Slc7a6 or Slc7a9) and Slc3a2

352. Y+LAT2 Utilized transport
   ornithine [cytosol] + glycine [extracellular space] + sodium [extracellular space] → ornithine [extracellular space] + glycine [cytosol] + sodium [cytosol]
   Genes: Slc7a6 and Slc3a2

353. Amino Acid-Polyamine-Organocation (APC) TCDB:2.A.3.8.15
   ornithine [extracellular space] + l-serine [cytosol] → ornithine [cytosol] + l-serine [extracellular space]
   Genes: (Slc7a6 or Slc7a9) and Slc3a2

354. Y+LAT2 Utilized transport
   ornithine [cytosol] + sodium [extracellular space] + l-serine [extracellular space] → ornithine [extracellular space] + l-serine [cytosol] + sodium [cytosol]
   Genes: Slc7a6 and Slc3a2

355. Amino Acid-Polyamine-Organocation (APC) TCDB:2.A.3.8.15
   ornithine [extracellular space] + l-methionine [cytosol] → ornithine [cytosol] + l-methionine [extracellular space]
   Genes: (Slc7a6 or Slc7a9) and Slc3a2

356. L-methionine transport in via sodium symport
   sodium [extracellular space] + l-methionine [extracellular space] → l-methionine [cytosol] + sodium [cytosol]
   Genes: Slc38a1 or Slc38a2 or Slc38a4

357. L-methionine transport in via sodium symport, reversible
   sodium [extracellular space] + l-methionine [extracellular space] ⇌ l-methionine [cytosol] + sodium [cytosol]
   Genes: Slc6a15 or (Slc6a19 and Cltrn) or (Slc6a19 and Ace2)

358. L-methionine transport via diffusion (extracellular to cytosol)
   l-methionine [extracellular space] ⇌ l-methionine [cytosol]
   Genes: Slc43a1 or Slc43a2

359. Amino Acid-Polyamine-Organocation (APC) TCDB:2.A.3.8.1
   l-methionine [cytosol] + l-serine [extracellular space] ⇌ l-serine [cytosol] + l-methionine [extracellular space]
   Genes: Slc7a5

360. Amino Acid-Polyamine-Organocation (APC) TCDB:2.A.3.8.1
   l-tryptophan [cytosol] + l-methionine [extracellular space] ⇌ l-methionine [cytosol] + l-tryptophan [extracellular space]
   Genes: Slc7a5

361. Amino Acid-Polyamine-Organocation (APC) TCDB:2.A.3.8.1
   l-tyrosine [cytosol] + l-methionine [extracellular space] ⇌ l-methionine [cytosol] + l-tyrosine [extracellular space]
   Genes: Slc7a5

362. Amino Acid-Polyamine-Organocation (APC) TCDB:2.A.3.8.1
   l-proline [cytosol] + l-methionine [extracellular space] ⇌ l-methionine [cytosol] + l-proline [extracellular space]
   Genes: Slc7a5

363. Amino Acid-Polyamine-Organocation (APC) TCDB:2.A.3.8.1
   l-valine [cytosol] + l-methionine [extracellular space] ⇌ l-methionine [cytosol] + l-valine [extracellular space]
   Genes: Slc7a5

364. Amino Acid-Polyamine-Organocation (APC) TCDB:2.A.3.8.1
   l-threonine [cytosol] + l-methionine [extracellular space] ⇌ l-methionine [cytosol] + l-threonine [extracellular space]
   Genes: Slc7a5

365. Amino Acid-Polyamine-Organocation (APC) TCDB:2.A.3.8.1
   l-homoserine [cytosol] + l-methionine [extracellular space] ⇌ l-methionine [cytosol] + l-homoserine [extracellular space]
   Genes: Slc7a5

366. Amino Acid-Polyamine-Organocation (APC) TCDB:2.A.3.8.1
   l-homoserine [cytosol] + l-serine [extracellular space] ⇌ l-serine [cytosol] + l-homoserine [extracellular space]
   Genes: Slc7a5

367. Amino Acid-Polyamine-Organocation (APC) TCDB:2.A.3.8.1
   l-homoserine [cytosol] + l-tryptophan [extracellular space] ⇌ l-tryptophan [cytosol] + l-homoserine [extracellular space]
   Genes: Slc7a5

368. Amino Acid-Polyamine-Organocation (APC) TCDB:2.A.3.8.1
   l-homoserine [cytosol] + l-phenylalanine [extracellular space] ⇌ l-phenylalanine [cytosol] + l-homoserine [extracellular space]
   Genes: Slc7a5

369. Amino Acid-Polyamine-Organocation (APC) TCDB:2.A.3.8.1
   l-homoserine [cytosol] + l-tyrosine [extracellular space] ⇌ l-tyrosine [cytosol] + l-homoserine [extracellular space]
   Genes: Slc7a5

370. Amino Acid-Polyamine-Organocation (APC) TCDB:2.A.3.8.1
   l-homoserine [cytosol] + l-leucine [extracellular space] ⇌ l-leucine [cytosol] + l-homoserine [extracellular space]
   Genes: Slc7a5 and Slc3a2

371. Amino Acid-Polyamine-Organocation (APC) TCDB:2.A.3.8.1
   l-homoserine [cytosol] + l-proline [extracellular space] ⇌ l-proline [cytosol] + l-homoserine [extracellular space]
   Genes: Slc7a5 and Slc3a2

372. Amino Acid-Polyamine-Organocation (APC) TCDB:2.A.3.8.1
   l-homoserine [cytosol] + l-valine [extracellular space] ⇌ l-valine [cytosol] + l-homoserine [extracellular space]
   Genes: Slc7a5 and Slc3a2

373. Amino Acid-Polyamine-Organocation (APC) TCDB:2.A.3.8.1
   l-homoserine [cytosol] + l-threonine [extracellular space] ⇌ l-threonine [cytosol] + l-homoserine [extracellular space]
   Genes: Slc7a5 and Slc3a2

374. Amino Acid-Polyamine-Organocation (APC) TCDB:2.A.3.8.1
   l-isoleucine [cytosol] + l-homoserine [extracellular space] ⇌ l-homoserine [cytosol] + l-isoleucine [extracellular space]
   Genes: Slc7a5 and Slc3a2

375. Y+LAT2 Utilized transport
   l-homoserine [cytosol] + sodium [extracellular space] + l-serine [extracellular space] → l-serine [cytosol] + sodium [cytosol] + l-homoserine [extracellular space]
   Genes: Slc7a6 and Slc3a2

376. Y+LAT2 Utilized transport
   l-serine [cytosol] + sodium [extracellular space] + l-homoserine [extracellular space] → l-homoserine [cytosol] + sodium [cytosol] + l-serine [extracellular space]
   Genes: Slc7a6 and Slc3a2

377. Y+LAT2 Utilized transport
   l-homoserine [cytosol] + sodium [extracellular space] + l-methionine [extracellular space] → l-methionine [cytosol] + sodium [cytosol] + l-homoserine [extracellular space]
   Genes: Slc7a6 and Slc3a2

378. Y+LAT2 Utilized transport
   l-methionine [cytosol] + sodium [extracellular space] + l-homoserine [extracellular space] → l-homoserine [cytosol] + sodium [cytosol] + l-methionine [extracellular space]
   Genes: Slc7a6 and Slc3a2

379. Y+LAT2 Utilized transport
   l-homoserine [cytosol] + sodium [extracellular space] + l-tryptophan [extracellular space] → l-tryptophan [cytosol] + sodium [cytosol] + l-homoserine [extracellular space]
   Genes: Slc7a6 and Slc3a2

380. Y+LAT2 Utilized transport
   l-tryptophan [cytosol] + sodium [extracellular space] + l-homoserine [extracellular space] → l-homoserine [cytosol] + sodium [cytosol] + l-tryptophan [extracellular space]
   Genes: Slc7a6 and Slc3a2

381. Y+LAT2 Utilized transport
   l-homoserine [cytosol] + sodium [extracellular space] + l-phenylalanine [extracellular space] → l-phenylalanine [cytosol] + sodium [cytosol] + l-homoserine [extracellular space]
   Genes: Slc7a6 and Slc3a2

382. Y+LAT2 Utilized transport
   l-phenylalanine [cytosol] + sodium [extracellular space] + l-homoserine [extracellular space] → l-homoserine [cytosol] + sodium [cytosol] + l-phenylalanine [extracellular space]
   Genes: Slc7a6 and Slc3a2

383. Y+LAT2 Utilized transport
   l-homoserine [cytosol] + sodium [extracellular space] + l-tyrosine [extracellular space] → l-tyrosine [cytosol] + sodium [cytosol] + l-homoserine [extracellular space]
   Genes: Slc7a6 and Slc3a2

384. Y+LAT2 Utilized transport
   l-tyrosine [cytosol] + sodium [extracellular space] + l-homoserine [extracellular space] → l-homoserine [cytosol] + sodium [cytosol] + l-tyrosine [extracellular space]
   Genes: Slc7a6 and Slc3a2

385. Y+LAT2 Utilized transport
   l-homoserine [cytosol] + l-leucine [extracellular space] + sodium [extracellular space] → l-leucine [cytosol] + sodium [cytosol] + l-homoserine [extracellular space]
   Genes: Slc7a6 and Slc3a2

386. Y+LAT2 Utilized transport
   l-leucine [cytosol] + sodium [extracellular space] + l-homoserine [extracellular space] → l-homoserine [cytosol] + l-leucine [extracellular space] + sodium [cytosol]
   Genes: Slc7a6 and Slc3a2

387. Y+LAT2 Utilized transport
   l-homoserine [cytosol] + sodium [extracellular space] + l-proline [extracellular space] → l-proline [cytosol] + sodium [cytosol] + l-homoserine [extracellular space]
   Genes: Slc7a6 and Slc3a2

388. Y+LAT2 Utilized transport
   l-proline [cytosol] + sodium [extracellular space] + l-homoserine [extracellular space] → l-homoserine [cytosol] + sodium [cytosol] + l-proline [extracellular space]
   Genes: Slc7a6 and Slc3a2

389. Y+LAT2 Utilized transport
   l-homoserine [cytosol] + sodium [extracellular space] + l-valine [extracellular space] → l-valine [cytosol] + sodium [cytosol] + l-homoserine [extracellular space]
   Genes: Slc7a6 and Slc3a2

390. Y+LAT2 Utilized transport
   l-valine [cytosol] + sodium [extracellular space] + l-homoserine [extracellular space] → l-homoserine [cytosol] + sodium [cytosol] + l-valine [extracellular space]
   Genes: Slc7a6 and Slc3a2

391. Y+LAT2 Utilized transport
   l-homoserine [cytosol] + sodium [extracellular space] + l-threonine [extracellular space] → l-threonine [cytosol] + sodium [cytosol] + l-homoserine [extracellular space]
   Genes: Slc7a6 and Slc3a2

392. Y+LAT2 Utilized transport
   l-threonine [cytosol] + sodium [extracellular space] + l-homoserine [extracellular space] → l-homoserine [cytosol] + sodium [cytosol] + l-threonine [extracellular space]
   Genes: Slc7a6 and Slc3a2

393. Y+LAT2 Utilized transport
   l-homoserine [cytosol] + sodium [extracellular space] + l-isoleucine [extracellular space] → l-isoleucine [cytosol] + sodium [cytosol] + l-homoserine [extracellular space]
   Genes: Slc7a6 and Slc3a2

394. Y+LAT2 Utilized transport
   l-isoleucine [cytosol] + sodium [extracellular space] + l-homoserine [extracellular space] → l-homoserine [cytosol] + sodium [cytosol] + l-isoleucine [extracellular space]
   Genes: Slc7a6 and Slc3a2

395. Amino Acid-Polyamine-Organocation (APC) TCDB:2.A.3.8.15
   l-homoserine [cytosol] + l-lysinium(1+) [extracellular space] → l-lysinium(1+) [cytosol] + l-homoserine [extracellular space]
   Genes: (Slc7a6 or Slc7a9) and Slc3a2

396. Y+LAT2 Utilized transport
   l-lysinium(1+) [cytosol] + sodium [extracellular space] + l-homoserine [extracellular space] → l-homoserine [cytosol] + sodium [cytosol] + l-lysinium(1+) [extracellular space]
   Genes: Slc7a6 and Slc3a2

397. Amino Acid-Polyamine-Organocation (APC) TCDB:2.A.3.8.15
   l-homoserine [cytosol] + l-argininium(1+) [extracellular space] → l-argininium(1+) [cytosol] + l-homoserine [extracellular space]
   Genes: (Slc7a6 or Slc7a9) and Slc3a2

398. Y+LAT2 Utilized transport
   ornithine [cytosol] + sodium [extracellular space] + l-homoserine [extracellular space] → ornithine [extracellular space] + l-homoserine [cytosol] + sodium [cytosol]
   Genes: Slc7a6 and Slc3a2

399. Amino Acid-Polyamine-Organocation (APC) TCDB:2.A.3.8.15
   ornithine [extracellular space] + l-homoserine [cytosol] → ornithine [cytosol] + l-homoserine [extracellular space]
   Genes: (Slc7a6 or Slc7a9) and Slc3a2

400. Y+LAT2 Utilized transport
   l-histidine [cytosol] + sodium [extracellular space] + l-homoserine [extracellular space] → l-homoserine [cytosol] + sodium [cytosol] + l-histidine [extracellular space]
   Genes: Slc7a6 and Slc3a2

401. Amino Acid-Polyamine-Organocation (APC) TCDB:2.A.3.8.15
   l-methionine [cytosol] + l-histidine [extracellular space] → l-histidine [cytosol] + l-methionine [extracellular space]
   Genes: (Slc7a6 or Slc7a9) and Slc3a2

402. Y+LAT2 Utilized transport
   l-histidine [cytosol] + sodium [extracellular space] + l-alanine [extracellular space] → l-alanine [cytosol] + sodium [cytosol] + l-histidine [extracellular space]
   Genes: Slc7a6 and Slc3a2

403. Amino Acid-Polyamine-Organocation (APC) TCDB:2.A.3.8.15
   l-tryptophan [cytosol] + l-histidine [extracellular space] → l-histidine [cytosol] + l-tryptophan [extracellular space]
   Genes: (Slc7a6 or Slc7a9) and Slc3a2

404. Y+LAT2 Utilized transport
   l-histidine [cytosol] + sodium [extracellular space] + l-serine [extracellular space] → l-serine [cytosol] + sodium [cytosol] + l-histidine [extracellular space]
   Genes: Slc7a6 and Slc3a2

405. Amino Acid-Polyamine-Organocation (APC) TCDB:2.A.3.8.15
   l-tyrosine [cytosol] + l-histidine [extracellular space] → l-histidine [cytosol] + l-tyrosine [extracellular space]
   Genes: (Slc7a6 or Slc7a9) and Slc3a2

406. Y+LAT2 Utilized transport
   l-histidine [cytosol] + sodium [extracellular space] + l-methionine [extracellular space] → l-methionine [cytosol] + sodium [cytosol] + l-histidine [extracellular space]
   Genes: Slc7a6 and Slc3a2

407. Amino Acid-Polyamine-Organocation (APC) TCDB:2.A.3.8.15
   l-leucine [cytosol] + l-histidine [extracellular space] → l-histidine [cytosol] + l-leucine [extracellular space]
   Genes: (Slc7a6 or Slc7a9) and Slc3a2

408. Y+LAT2 Utilized transport
   l-histidine [cytosol] + sodium [extracellular space] + l-tryptophan [extracellular space] → l-tryptophan [cytosol] + sodium [cytosol] + l-histidine [extracellular space]
   Genes: Slc7a6 and Slc3a2

409. Amino Acid-Polyamine-Organocation (APC) TCDB:2.A.3.8.15
   l-proline [cytosol] + l-histidine [extracellular space] → l-histidine [cytosol] + l-proline [extracellular space]
   Genes: (Slc7a6 or Slc7a9) and Slc3a2

410. Y+LAT2 Utilized transport
   l-histidine [cytosol] + sodium [extracellular space] + l-phenylalanine [extracellular space] → l-phenylalanine [cytosol] + sodium [cytosol] + l-histidine [extracellular space]
   Genes: Slc7a6 and Slc3a2

411. Amino Acid-Polyamine-Organocation (APC) TCDB:2.A.3.8.15
   l-valine [cytosol] + l-histidine [extracellular space] → l-histidine [cytosol] + l-valine [extracellular space]
   Genes: (Slc7a6 or Slc7a9) and Slc3a2

412. Y+LAT2 Utilized transport
   l-histidine [cytosol] + sodium [extracellular space] + l-tyrosine [extracellular space] → l-tyrosine [cytosol] + sodium [cytosol] + l-histidine [extracellular space]
   Genes: Slc7a6 and Slc3a2

413. Amino Acid-Polyamine-Organocation (APC) TCDB:2.A.3.8.15
   l-threonine [cytosol] + l-histidine [extracellular space] → l-histidine [cytosol] + l-threonine [extracellular space]
   Genes: (Slc7a6 or Slc7a9) and Slc3a2

414. Y+LAT2 Utilized transport
   l-histidine [cytosol] + l-leucine [extracellular space] + sodium [extracellular space] → l-leucine [cytosol] + sodium [cytosol] + l-histidine [extracellular space]
   Genes: Slc7a6 and Slc3a2

415. Amino Acid-Polyamine-Organocation (APC) TCDB:2.A.3.8.15
   l-homoserine [cytosol] + l-histidine [extracellular space] → l-histidine [cytosol] + l-homoserine [extracellular space]
   Genes: (Slc7a6 or Slc7a9) and Slc3a2

416. Y+LAT2 Utilized transport
   l-histidine [cytosol] + sodium [extracellular space] + l-proline [extracellular space] → l-proline [cytosol] + sodium [cytosol] + l-histidine [extracellular space]
   Genes: Slc7a6 and Slc3a2

417. Amino Acid-Polyamine-Organocation (APC) TCDB:2.A.3.8.15
   l-isoleucine [cytosol] + l-histidine [extracellular space] → l-histidine [cytosol] + l-isoleucine [extracellular space]
   Genes: (Slc7a6 or Slc7a9) and Slc3a2

418. Y+LAT2 Utilized transport
   l-histidine [cytosol] + sodium [extracellular space] + l-valine [extracellular space] → l-valine [cytosol] + sodium [cytosol] + l-histidine [extracellular space]
   Genes: Slc7a6 and Slc3a2

419. transport of L-Valine by LAT1 in association with 4F2hc, across the apical surface of the memebranes and Amino Acid-Polyamine-Organocation (APC) TCDB:2.A.3.8.1
   l-leucine [cytosol] + l-valine [extracellular space] ⇌ l-valine [cytosol] + l-leucine [extracellular space]
   Genes: Slc7a5 and Slc3a2

420. transport of L-Isoleucine by LAT1 in association with 4F2hc, across the apical surface of the memebranes and Amino Acid-Polyamine-Organocation (APC) TCDB:2.A.3.8.1
   l-leucine [cytosol] + l-isoleucine [extracellular space] ⇌ l-isoleucine [cytosol] + l-leucine [extracellular space]
   Genes: Slc7a5 and Slc3a2

421. L-isoleucine transport in via sodium symport
   sodium [extracellular space] + l-isoleucine [extracellular space] ⇌ l-isoleucine [cytosol] + sodium [cytosol]
   Genes: Slc6a15 or (Slc6a19 and Cltrn) or (Slc6a19 and Ace2)

422. L-isoleucine transport via diffusion (extracellular to cytosol)
   l-isoleucine [extracellular space] ⇌ l-isoleucine [cytosol]
   Genes: Slc43a1 or Slc43a2

423. Amino Acid-Polyamine-Organocation (APC) TCDB:2.A.3.8.1
   l-isoleucine [cytosol] + l-serine [extracellular space] ⇌ l-serine [cytosol] + l-isoleucine [extracellular space]
   Genes: Slc7a5

424. Amino Acid-Polyamine-Organocation (APC) TCDB:2.A.3.8.1
   l-isoleucine [cytosol] + l-methionine [extracellular space] ⇌ l-methionine [cytosol] + l-isoleucine [extracellular space]
   Genes: Slc7a5

425. Amino Acid-Polyamine-Organocation (APC) TCDB:2.A.3.8.1
   l-isoleucine [cytosol] + l-tryptophan [extracellular space] ⇌ l-tryptophan [cytosol] + l-isoleucine [extracellular space]
   Genes: Slc7a5

426. Amino Acid-Polyamine-Organocation (APC) TCDB:2.A.3.8.1
   l-isoleucine [cytosol] + l-tyrosine [extracellular space] ⇌ l-tyrosine [cytosol] + l-isoleucine [extracellular space]
   Genes: Slc7a5

427. Amino Acid-Polyamine-Organocation (APC) TCDB:2.A.3.8.1
   l-isoleucine [cytosol] + l-proline [extracellular space] ⇌ l-proline [cytosol] + l-isoleucine [extracellular space]
   Genes: Slc7a5 and Slc3a2

428. Amino Acid-Polyamine-Organocation (APC) TCDB:2.A.3.8.1
   l-isoleucine [cytosol] + l-valine [extracellular space] ⇌ l-valine [cytosol] + l-isoleucine [extracellular space]
   Genes: Slc7a5 and Slc3a2

429. Amino Acid-Polyamine-Organocation (APC) TCDB:2.A.3.8.1
   l-isoleucine [cytosol] + l-threonine [extracellular space] ⇌ l-threonine [cytosol] + l-isoleucine [extracellular space]
   Genes: Slc7a5 and Slc3a2

430. Y+LAT2 Utilized transport
   l-serine [cytosol] + sodium [extracellular space] + l-isoleucine [extracellular space] → l-isoleucine [cytosol] + sodium [cytosol] + l-serine [extracellular space]
   Genes: Slc7a6 and Slc3a2

431. Y+LAT2 Utilized transport
   l-isoleucine [cytosol] + sodium [extracellular space] + l-serine [extracellular space] → l-serine [cytosol] + sodium [cytosol] + l-isoleucine [extracellular space]
   Genes: Slc7a6 and Slc3a2

432. Y+LAT2 Utilized transport
   l-methionine [cytosol] + sodium [extracellular space] + l-isoleucine [extracellular space] → l-isoleucine [cytosol] + sodium [cytosol] + l-methionine [extracellular space]
   Genes: Slc7a6 and Slc3a2

433. Y+LAT2 Utilized transport
   l-isoleucine [cytosol] + sodium [extracellular space] + l-methionine [extracellular space] → l-methionine [cytosol] + sodium [cytosol] + l-isoleucine [extracellular space]
   Genes: Slc7a6 and Slc3a2

434. Y+LAT2 Utilized transport
   l-tryptophan [cytosol] + sodium [extracellular space] + l-isoleucine [extracellular space] → l-isoleucine [cytosol] + sodium [cytosol] + l-tryptophan [extracellular space]
   Genes: Slc7a6 and Slc3a2

435. Y+LAT2 Utilized transport
   l-isoleucine [cytosol] + sodium [extracellular space] + l-tryptophan [extracellular space] → l-tryptophan [cytosol] + sodium [cytosol] + l-isoleucine [extracellular space]
   Genes: Slc7a6 and Slc3a2

436. Y+LAT2 Utilized transport
   l-phenylalanine [cytosol] + sodium [extracellular space] + l-isoleucine [extracellular space] → l-isoleucine [cytosol] + sodium [cytosol] + l-phenylalanine [extracellular space]
   Genes: Slc7a6 and Slc3a2

437. Y+LAT2 Utilized transport
   l-isoleucine [cytosol] + sodium [extracellular space] + l-phenylalanine [extracellular space] → l-phenylalanine [cytosol] + sodium [cytosol] + l-isoleucine [extracellular space]
   Genes: Slc7a6 and Slc3a2

438. Y+LAT2 Utilized transport
   l-tyrosine [cytosol] + sodium [extracellular space] + l-isoleucine [extracellular space] → l-isoleucine [cytosol] + sodium [cytosol] + l-tyrosine [extracellular space]
   Genes: Slc7a6 and Slc3a2

439. Y+LAT2 Utilized transport
   l-isoleucine [cytosol] + sodium [extracellular space] + l-tyrosine [extracellular space] → l-tyrosine [cytosol] + sodium [cytosol] + l-isoleucine [extracellular space]
   Genes: Slc7a6 and Slc3a2

440. Y+LAT2 Utilized transport
   l-leucine [cytosol] + sodium [extracellular space] + l-isoleucine [extracellular space] → l-isoleucine [cytosol] + l-leucine [extracellular space] + sodium [cytosol]
   Genes: Slc7a6 and Slc3a2

441. Y+LAT2 Utilized transport
   l-isoleucine [cytosol] + l-leucine [extracellular space] + sodium [extracellular space] → l-leucine [cytosol] + sodium [cytosol] + l-isoleucine [extracellular space]
   Genes: Slc7a6 and Slc3a2

442. Y+LAT2 Utilized transport
   l-proline [cytosol] + sodium [extracellular space] + l-isoleucine [extracellular space] → l-isoleucine [cytosol] + sodium [cytosol] + l-proline [extracellular space]
   Genes: Slc7a6 and Slc3a2

443. Y+LAT2 Utilized transport
   l-isoleucine [cytosol] + sodium [extracellular space] + l-proline [extracellular space] → l-proline [cytosol] + sodium [cytosol] + l-isoleucine [extracellular space]
   Genes: Slc7a6 and Slc3a2

444. Y+LAT2 Utilized transport
   l-valine [cytosol] + sodium [extracellular space] + l-isoleucine [extracellular space] → l-isoleucine [cytosol] + sodium [cytosol] + l-valine [extracellular space]
   Genes: Slc7a6 and Slc3a2

445. Y+LAT2 Utilized transport
   l-isoleucine [cytosol] + sodium [extracellular space] + l-valine [extracellular space] → l-valine [cytosol] + sodium [cytosol] + l-isoleucine [extracellular space]
   Genes: Slc7a6 and Slc3a2

446. Y+LAT2 Utilized transport
   l-threonine [cytosol] + sodium [extracellular space] + l-isoleucine [extracellular space] → l-isoleucine [cytosol] + sodium [cytosol] + l-threonine [extracellular space]
   Genes: Slc7a6 and Slc3a2

447. Y+LAT2 Utilized transport
   l-isoleucine [cytosol] + sodium [extracellular space] + l-threonine [extracellular space] → l-threonine [cytosol] + sodium [cytosol] + l-isoleucine [extracellular space]
   Genes: Slc7a6 and Slc3a2

448. Y+LAT2 Utilized transport
   l-lysinium(1+) [cytosol] + sodium [extracellular space] + l-isoleucine [extracellular space] → l-isoleucine [cytosol] + sodium [cytosol] + l-lysinium(1+) [extracellular space]
   Genes: Slc7a6 and Slc3a2

449. Amino Acid-Polyamine-Organocation (APC) TCDB:2.A.3.8.15
   l-isoleucine [cytosol] + l-lysinium(1+) [extracellular space] → l-lysinium(1+) [cytosol] + l-isoleucine [extracellular space]
   Genes: (Slc7a6 or Slc7a9) and Slc3a2

450. Y+LAT2 Utilized transport
   ornithine [cytosol] + sodium [extracellular space] + l-isoleucine [extracellular space] → ornithine [extracellular space] + l-isoleucine [cytosol] + sodium [cytosol]
   Genes: Slc7a6 and Slc3a2